A KEGG organism pathway
Organism: Streptococcus pyogenes MGAS8232 (serotype M18) (Prokaryotes > Bacteria > Bacilli > Streptococcus)
The steps and any description are KEGG's general ones. This genome's genes are matched to them by orthology.

Reactions:
  (Indol-3-yl)acetamide => Indole-3-acetate. (Indol-3-yl)acetamide + H2O <=> Indole-3-acetate + Ammonia (R03096, EC 3.5.1.4). Catalysed by amidase: amiC (spyM18_0961), spyM18_2055.
  2-Oxoadipate => Glutaryl-CoA. 2-Oxoadipate + CoA + NAD+ <=> Glutaryl-CoA + CO2 + NADH + H+ (R01933, EC 1.2.1.-). Catalysed by dihydrolipoyl dehydrogenase: acoL (spyM18_1013).
  Acetoacetyl-CoA => Acetyl-CoA. 2 Acetyl-CoA <=> CoA + Acetoacetyl-CoA (R00238, EC 2.3.1.9). Catalysed by acetyl-CoA C-acetyltransferase: spyM18_0136, atoB (spyM18_1645), spyM18_0590.

This pathway is Tryptophan metabolism - Streptococcus pyogenes MGAS8232 (serotype M18).
KEGG pathway spm00380
Class: Metabolism > Amino acid metabolism
